Path2Models BMID000000141805: Pantothenate and CoA biosynthesis
Organism: Streptococcus agalactiae serotype V (strain ATCC BAA-611 / 2603 V/R)
18 reactions and 20 genes.
The model assigns no subsystems; reactions are grouped by the KEGG pathway of their KEGG reaction, so a group may be only a fragment of its pathway. Arrows are two-way because the pipeline did not curate directions.

1. pyruvate:pyruvate acetaldehydetransferase (decarboxylating), EC 2.2.1.6, 4.1.3.18
   H(+) + 2 pyruvate <=> CO(2) + 2-acetyllactate  (intracellular)
   Genes: SAG1192 or MetaCyc_GHVY_1286_MONOMER
   KEGG R00006, R00226

2. 2,3-Dihydroxy-3-methylbutanoate:NADP+ oxidoreductase (isomerizing), EC 1.1.1.86
   H(+) + 2-acetyllactate + NADPH <=> NADP(+) + 2,3-dihydroxy-3-methylbutanoate  (intracellular)
   KEGG R03051, R04439

3. 2,3-Dihydroxy-3-methylbutanoate hydro-lyase, EC 4.2.1.9
   2,3-dihydroxy-3-methylbutanoate <=> H2O + 3-methyl-2-oxobutanoate  (intracellular)
   KEGG R01209, R04441

4. L-Valine:2-oxoglutarate aminotransferase, EC 2.6.1.42, 2.6.1.6
   3-methyl-2-oxobutanoate + L-glutamate <=> L-valine zwitterion + 2-oxoglutarate  (intracellular)
   Genes: SAG1152 or SAG1676 or MetaCyc_GHVY_1246_MONOMER
   KEGG R01214

5. 5,10-Methylenetetrahydrofolate:3-methyl-2-oxobutanoate hydroxymethyltransferase, EC 2.1.2.11
   (6R)-5,10-methylenetetrahydrofolate + H2O + 3-methyl-2-oxobutanoate <=> (6S)-5,6,7,8-tetrahydrofolate + 2-dehydropantoate  (intracellular)
   KEGG R01226

6. (R)-Pantoate:NADP+ 2-oxidoreductase, EC 1.1.1.169
   H(+) + NADPH + 2-dehydropantoate <=> NADP(+) + (R)-pantoate  (intracellular)
   Genes: SAG1351 or MetaCyc_GHVY_1445_MONOMER
   KEGG R02472

7. (R)-Pantoate:beta-alanine ligase (AMP-forming), EC 6.3.2.1
   H(+) + diphosphate(3-) + AMP + (R)-pantothenate <=> beta-alanine zwitterion + ATP + (R)-pantoate  (intracellular)
   Genes: MetaCyc_GHVY_1481_MONOMER
   KEGG R02473

8. N-[(R)-4'-Phosphopantothenoyl]-L-cysteine carboxy-lyase, EC 4.1.1.36
   H(+) + N-[(R)-4-phosphonatopantothenoyl]-L-cysteinate <=> CO(2) + D-pantetheine 4'-phosphate  (intracellular)
   Genes: SAG1064 or MetaCyc_GHVY_1155_MONOMER
   KEGG R03269

9. ATP:pantothenate 4'-phosphotransferase, EC 2.7.1.33, 2.7.1.34
   H(+) + D-pantetheine 4'-phosphate + ADP <=> pantetheine + ATP  (intracellular)
   Genes: SAG0951
   KEGG R02971

10. ATP:pantetheine-4'-phosphate adenylyltransferase, EC 2.7.7.3
   H(+) + ATP + D-pantetheine 4'-phosphate <=> diphosphate(3-) + 3'-dephospho-CoA(2-)  (intracellular)
   Genes: SAG0454 or MetaCyc_GHVY_544_MONOMER
   KEGG R03035

11. ATP:dephospho-CoA 3'-phosphotransferase, EC 2.7.1.24
   H(+) + CoA + ADP <=> ATP + 3'-dephospho-CoA(2-)  (intracellular)
   Genes: SAG1488 or MetaCyc_GHVY_1584_MONOMER
   KEGG R00130

12. Dephospho-CoA nucleotidohydrolase, EC 3.6.1.9
   H2O + 3'-dephospho-CoA(2-) <=> 2 H(+) + AMP + D-pantetheine 4'-phosphate  (intracellular)
   Genes: SAG0454
   KEGG R03036

13. [Acyl-carrier-protein] 4'-pantetheine-phosphohydrolase, EC 3.1.4.14
   H2O + holo-[acyl-carrier protein] <=> apo-[acyl-carrier protein] + D-pantetheine 4'-phosphate  (intracellular)
   KEGG R01623

14. CoA:apo-[acyl-carrier-protein] pantetheinephosphotransferase, EC 2.7.8.-, 2.7.8.7
   CoA + apo-[acyl-carrier protein] <=> adenosine 3',5'-bisphosphate + holo-[acyl-carrier protein]  (intracellular)
   Genes: SAG1685 or MetaCyc_GHVY_1781_MONOMER
   KEGG R01625

15. (R)-4'-Phosphopantothenate:L-cysteine ligase, EC 6.3.2.5
   H(+) + diphosphate(3-) + AMP + N-[(R)-4-phosphonatopantothenoyl]-L-cysteinate <=> ATP + (R)-4'-phosphopantothenate + L-cysteine zwitterion  (intracellular)
   Genes: SAG1063
   KEGG R04230

16. (R)-4'-Phosphopantothenate:L-cysteine ligase, EC 6.3.2.5
   (R)-4'-phosphopantothenate + L-cysteine zwitterion + CTP(3-) <=> H(+) + diphosphate(3-) + CMP + N-[(R)-4-phosphonatopantothenoyl]-L-cysteinate  (intracellular)
   Genes: SAG1063 or MetaCyc_GHVY_1154_MONOMER
   KEGG R04231

17. ATP:pantothenate 4'-phosphotransferase, EC 2.7.1.33
   H(+) + N-[(R)-4-phosphonatopantothenoyl]-L-cysteinate + ADP <=> ATP + N-[(R)-pantothenoyl]-L-cysteinate  (intracellular)
   Genes: SAG0951
   KEGG R04391

18. ATP:pantothenate 4'-phosphotransferase, EC 2.7.1.33
   H(+) + (R)-4'-phosphopantothenate + ADP <=> ATP + (R)-pantothenate  (intracellular)
   Genes: SAG0951 or MetaCyc_GHVY_1042_MONOMER
   KEGG R03018